One subsystem of KBase model GCF_001187845.1, a genome-scale metabolic model of Octadecabacter temperatus: 6 reactions and 6 genes.
The model file names no subsystems; reactions are grouped by the subsystem or pathway that their identifiers have in BiGG, VMH, KEGG or MetaCyc, so a group may be only a fragment of its pathway.

- NAD + CoA + 3-Oxo-2-methylpropanoate <-> NADH + CO2 + Propionyl-CoA in the cytosol. 2-Methyl-3-oxopropanoate:NAD+ oxidoreductase (CoA-propanoylating) (EC 1.2.1.27), encoded by OSB_RS08350.
- Phosphate + Propionyl-CoA <-> CoA + Propionyl phosphate in the cytosol. propanoyl-CoA:phosphate propanoyltransferase (EC 2.3.1.-, 2.3.1.222, 2.3.1.8), encoded by OSB_RS13740.
- ATP + Propionate <-> ADP + Propionyl phosphate in the cytosol. ATP:propanoate phosphotransferase (EC 2.7.2.1, 2.7.2.15), encoded by OSB_RS13745.
- ATP + CoA + Propionate <-> ADP + Phosphate + Propionyl-CoA in the cytosol. Propanoate:CoA ligase (ADP-forming) (EC 6.2.1.13), encoded by OSB_RS05820 and OSB_RS11345 and OSB_RS07390.
- PPi + Propionyladenylate -> ATP + Propionate in the cytosol. ATP:propanoate adenylyltransferase (EC 6.2.1.1, 6.2.1.17), encoded by OSB_RS05820 and OSB_RS11345 and OSB_RS07390.
- CoA + Propionyladenylate -> AMP + H+ + Propionyl-CoA in the cytosol. Propionyladenylate:CoA propionyltransferase (EC 6.2.1.1, 6.2.1.17), encoded by OSB_RS05820 and OSB_RS11345 and OSB_RS07390.

Subsystem: Propanoate metabolism